One subsystem of 2702.104 (emmamglass/bacterialvaginosis_interactions), a genome-scale metabolic model of Gardnerella vaginalis: 3 reactions and 2 genes.
The model file names no subsystems; reactions are grouped by the subsystem or pathway that their identifiers have in BiGG, VMH, KEGG or MetaCyc, so a group may be only a fragment of its pathway.
Gene identifiers with a prefix, such as gvh:HMPREF9231_0975, appear to be sequence matches in KEGG and can belong to other species.

1. Acetyl-Coa:Phosphate Acetyltransferase, EC 2.3.1.8
   Phosphate + Acetyl-CoA ⇌ Acetylphosphate + CoA  (cytosol)
   Genes: gvh:HMPREF9231_0975

2. Acetate Kinase (Ec:2.7.2.1), EC 2.7.2.15
   ATP + Acetate ⇌ ADP + Acetylphosphate  (cytosol)
   Genes: gvh:HMPREF9231_0976

3. Cysteamine:oxygen oxidoreductase, EC 1.13.11.19
   Cysteamine + O2 ⇌ H+ + Hypotaurine  (cytosol)

Subsystem: Taurine and hypotaurine metabolism